KBase model GCF_001698145.1: Reactions with no subsystem (part 1 of 2)
Organism: Leuconostoc lactis
215 reactions and 166 genes.

reaction | equation | compartment | EC | gene rule | PMID
palmitoyl-lipoteichoic acid synthesis (n=24), linked, glucose substituted | 24 UDP-glucose + Palmitoyllipoteichoic acid (n=24), linked, unsubstituted <=> 24 UDP + Palmitoyllipoteichoic acid (n=24), linked, glucose substituted | cytosol | 2.4.1.52 | BCR17_RS04555 | -
[Acyl-carrier-protein] acetyltransferase | CoA + Myristoyl-ACP <=> Myristoyl-CoA + ACP | cytosol | - | BCR17_RS02610 | -
myristoyl-glycerol-3-phosphate O-acyltransferase | Glycerol-3-phosphate + Myristoyl-CoA => CoA + 1-tetradecanoyl-sn-glycerol 3-phosphate | cytosol | 2.3.1.15 | BCR17_RS01935 and BCR17_RS07035 | -
myristoyl-1-acylglycerol-3-phosphate O-acyltransferase | H+ + Myristoyl-CoA + 1-tetradecanoyl-sn-glycerol 3-phosphate => CoA + 1,2-ditetradecanoyl-sn-glycerol 3-phosphate | cytosol | 2.3.1.51 | BCR17_RS07470 | -
stearyl-ACP:[acyl-carrier-protein] transferase | CoA + H+ + Octodecanoyl-ACP <=> strcoa + ACP | cytosol | 2.3.1.3 | BCR17_RS02610 | -
stearoyl-1-acylglycerol-3-phosphate O-acyltransferase | H+ + strcoa + 1-octadecanoyl-sn-glycerol 3-phosphate => CoA + 1,2-dioctadecanoyl-sn-glycerol 3-phosphate | cytosol | 2.3.1.51 | BCR17_RS07470 | -
13-methyl-tetra-decanoyl-ACP:[acyl-carrier-protein] transferase | CoA + 2 H+ + 13-methyl-tetra-decanoyl-ACP <=> fa3coa + ACP | cytosol | 2.3.1.0 | BCR17_RS02610 | -
isopentadecanoyl-glycerol-3-phosphate O-acyltransferase | Glycerol-3-phosphate + fa3coa => CoA + 1-isopentadecanoyl-sn-glycerol 3-phosphate | cytosol | 2.3.1.15 | BCR17_RS01935 and BCR17_RS07035 | -
isopentadecanoyl-1-acylglycerol-3-phosphate O-acyltransferase | fa3coa + 1-isopentadecanoyl-sn-glycerol 3-phosphate => CoA + H+ + 1,2-diisopentadecanoyl-sn-glycerol 3-phosphate | cytosol | 2.3.1.51 | BCR17_RS07470 | -
isopentadecanoyl-Diacylglycerol kinase | ATP + 1,2-Diisopentadecanoyl-sn-glycerol <=> ADP + 1,2-diisopentadecanoyl-sn-glycerol 3-phosphate | cytosol | 2.7.1.107 | BCR17_RS00525 | -
isopentadecanoyl-phosphatidate cytidylyltransferase | CTP + 1,2-diisopentadecanoyl-sn-glycerol 3-phosphate <=> PPi + H+ + CDP-1,2-diisopentadecanoylglycerol | cytosol | 2.7.7.41 | BCR17_RS01010 | -
isopentadecanoyl-CDPdiacylglycerol:sn-glycerol-3-phosphate 3-phosphatidyltransferase | Glycerol-3-phosphate + CDP-1,2-diisopentadecanoylglycerol <=> CMP + Diisopentadecanoylphosphatidylglycerophosphate | cytosol | 2.7.8.5 | BCR17_RS06295 | -
2-methylbutanoyl-CoA:[acyl-carrier-protein] transferase | 2-Methylbutyryl-CoA + ACP <=> CoA + H+ + 2-methylbutyryl-ACP | cytosol | 2.3.1.0 | BCR17_RS02610 | -
4-methyl-3-oxo-hexanoyl-ACP:malonyl-[acyl-carrier-protein] C-acyltransferase (decarboxylating) | Malonyl-acyl-carrierprotein- + 2-methylbutyryl-ACP => CO2 + ACP + 4-methyl-3-oxo-hexanoyl-ACP | cytosol | 2.3.1.0 | BCR17_RS02600 and BCR17_RS02625 and BCR17_RS02965 | -
2-methylpropionyl-CoA:[acyl-carrier-protein] transferase | Isobutyryl-CoA + ACP <=> CoA + H+ + isobutyryl-ACP | cytosol | 2.3.1.0 | BCR17_RS02610 | -
2-methylpropionyl-ACP:malonyl-[acyl-carrier-protein] C-acyltransferase (decarboxylating) | Malonyl-acyl-carrierprotein- + isobutyryl-ACP => CO2 + ACP + 4-methyl-3-oxo-pentanoyl-ACP | cytosol | 2.3.1.0 | BCR17_RS02600 and BCR17_RS02625 and BCR17_RS02965 | -
14-methyl-hexa-decanoyl-ACP:[acyl-carrier-protein] transferase | CoA + 2 H+ + 14-methyl-hexa-decanoyl-ACP <=> fa12coa + ACP | cytosol | 2.3.1.0 | BCR17_RS02610 | -
anteisoheptadecanoyl-1-acylglycerol-3-phosphate O-acyltransferase | fa12coa + 1-anteisoheptadecanoyl-sn-glycerol 3-phosphate => CoA + H+ + 1,2-dianteisoheptadecanoyl-sn-glycerol 3-phosphate | cytosol | 2.3.1.51 | BCR17_RS07470 | -
anteisoheptadecanoyl-Diacylglycerol kinase | ATP + 1,2-Dianteisoheptadecanoyl-sn-glycerol <=> ADP + 1,2-dianteisoheptadecanoyl-sn-glycerol 3-phosphate | cytosol | 2.7.1.107 | BCR17_RS00525 | -
anteisoheptadecanoyl-phosphatidate cytidylyltransferase | CTP + 1,2-dianteisoheptadecanoyl-sn-glycerol 3-phosphate <=> PPi + H+ + CDP-1,2-dianteisoheptadecanoylglycerol | cytosol | 2.7.7.41 | BCR17_RS01010 | -
anteisoheptadecanoyl-CDPdiacylglycerol:sn-glycerol-3-phosphate 3-phosphatidyltransferase | Glycerol-3-phosphate + CDP-1,2-dianteisoheptadecanoylglycerol <=> CMP + Dianteisoheptadecanoylphosphatidylglycerophosphate | cytosol | 2.7.8.5 | BCR17_RS06295 | -
anteisoheptadecanoyl-Phosphatidylglycerophosphate phosphohydrolase | H2O + Dianteisoheptadecanoylphosphatidylglycerophosphate => Phosphate + H+ + Dianteisoheptadecanoylphosphatidylglycerol | cytosol | 3.1.3.27 | - | -
anteisoheptadecanoyl-cardiolipin synthase | 2 Dianteisoheptadecanoylphosphatidylglycerol <=> Glycerol + Anteisoheptadecanoylcardiolipin (B. subtilis) | cytosol | - | BCR17_RS06275 | -
stearoyl-cardiolipin synthase | 2 Phosphatidylglycerol dioctadecanoyl <=> Glycerol + Stearoylcardiolipin (B. subtilis) | cytosol | - | BCR17_RS06275 | -
isoheptadecanoyl-cardiolipin synthase | 2 Diisoheptadecanoylphosphatidylglycerol <=> Glycerol + Isoheptadecanoylcardiolipin (B. subtilis) | cytosol | - | BCR17_RS06275 | -
myristoyl-cardiolipin synthase | 2 Phosphatidylglycerol ditetradecanoyl <=> Glycerol + Myristoylcardiolipin (B. subtilis) | cytosol | - | BCR17_RS06275 | -
isohexadecanoyl-cardiolipin synthase | 2 Diisohexadecanoylphosphatidylglycerol <=> Glycerol + Isohexadecanoylcardiolipin (B. subtilis) | cytosol | - | BCR17_RS06275 | -
isopentadecanoyl-cardiolipin synthase | 2 Diisopentadecanoylphosphatidylglycerol <=> Glycerol + Isopentadecanoylcardiolipin (B. subtilis) | cytosol | - | BCR17_RS06275 | -
palmitoyl-cardiolipin synthase | 2 Phosphatidylglycerol dihexadecanoyl <=> Glycerol + Palmitoylcardiolipin (B. subtilis) | cytosol | - | BCR17_RS06275 | -
isotetradecanoyl-cardiolipin synthase | 2 Diisotetradecanoylphosphatidylglycerol <=> Glycerol + Isotetradecanoylcardiolipin (B. subtilis) | cytosol | - | BCR17_RS06275 | -
anteisopentadecanoyl-cardiolipin synthase | 2 Dianteisopentadecanoylphosphatidylglycerol <=> Glycerol + Anteisopentadecanoylcardiolipin (B. subtilis) | cytosol | - | BCR17_RS06275 | -
GramPositiveBiomass auto biomass | 41.2914 ATP + 0.00793966 NAD + 0.00793966 NADP + 0.00793966 CoA + 0.00793966 FAD + 0.00793966 Pyridoxal phosphate + 0.00793966 S-Adenosyl-L-methionine + 0.261005 L-Glutamate + 0.00793966 Heme + 0.00793966 Mn2+ + 0.409331 Glycine + 0.00793966 Zn2+ + 0.267561 L-Alanine + 0.0424026 GTP + 0.323695 L-Lysine + 0.148326 L-Aspartate + 0.00793966 GSH + 0.00793966 Sulfate + 0.193398 L-Arginine + 0.0261242 CTP + 0.261005 L-Glutamine + 0.216753 L-Serine + 0.00793966 TPP + 0.00793966 Cu2+ + 0.113498 L-Methionine + 0.0282247 UTP + 0.00793966 Ca2+ + 0.0544956 L-Tryptophan + 0.176189 L-Phenylalanine + 41.257 H+ + 0.11104 L-Tyrosine + 0.056954 L-Cysteine + 0.00793966 Tetrahydrofolate + 0.00793966 Cl- + 0.34746 L-Leucine + 0.015292 dATP + 0.00793966 Putrescine + 0.0819482 L-Histidine + 0.161028 L-Proline + 0.148326 L-Asparagine + 0.00793966 Co2+ + 0.307716 L-Valine + 0.186842 L-Threonine + 0.00793966 Calomide + 0.00793966 10-Formyltetrahydrofolate + 0.00793966 K+ + 0.00793966 Riboflavin + 0.0115833 dGTP + 0.00793966 Mg + 0.00793966 Spermidine + 0.270429 L-Isoleucine + 0.00793966 5-Methyltetrahydrofolate + 0.0115833 dCTP + 0.015292 TTP + 0.00793966 Siroheme + 0.00180606 Bactoprenyl diphosphate + 0.00793966 Fe2+ + 0.00793966 fe3 + 0.00180606 tcam + 0.00793966 ACP + 0.00793966 2-Demethylmenaquinone 8 + 0.00793966 Menaquinone 8 + 0.00858713 phosphatidylethanolamine dioctadecanoyl + 0.00858713 Phosphatidylglycerol dioctadecanoyl + 0.00793966 Ubiquinone-8 + 0.00180606 Peptidoglycan polymer (n subunits) + 0.00180606 glycerol teichoic acid (n=45), linked, unsubstituted + 0.00180606 glycerol teichoic acid (n=45), linked, D-ala substituted + 0.00180606 glycerol teichoic acid (n=45), linked, glucose substituted + 0.00858713 Diisoheptadecanoylphosphatidylethanolamine + 0.00858713 Dianteisoheptadecanoylphosphatidylethanolamine + 0.00858713 Diisoheptadecanoylphosphatidylglycerol + 0.00858713 Dianteisoheptadecanoylphosphatidylglycerol + 0.00180606 Stearoyllipoteichoic acid (n=24), linked, unsubstituted + 0.00180606 Isoheptadecanoyllipoteichoic acid (n=24), linked, unsubstituted + 0.00180606 Anteisoheptadecanoyllipoteichoic acid (n=24), linked, unsubstituted + 0.00180606 Stearoyllipoteichoic acid (n=24), linked, glucose substituted + 0.00180606 Isoheptadecanoyllipoteichoic acid (n=24), linked, glucose substituted + 0.00180606 Anteisoheptadecanoyllipoteichoic acid (n=24), linked, glucose substituted + 0.00180606 Stearoyllipoteichoic acid (n=24), linked, N-acetyl-D-glucosamine + 0.00180606 Isoheptadecanoyllipoteichoic acid (n=24), linked, N-acetyl-D-glucosamine + 0.00180606 Anteisoheptadecanoyllipoteichoic acid (n=24), linked, N-acetyl-D-glucosamine + 0.00180606 Stearoyllipoteichoic acid (n=24), linked, D-alanine substituted + 0.00180606 Isoheptadecanoyllipoteichoic acid (n=24), linked, D-alanine substituted + 0.00180606 Anteisoheptadecanoyllipoteichoic acid (n=24), linked, D-alanine substituted + 0.00858713 Stearoylcardiolipin (B. subtilis) + 0.00858713 Isoheptadecanoylcardiolipin (B. subtilis) + 0.00858713 Anteisoheptadecanoylcardiolipin (B. subtilis) + Protein biosynthesis + DNA replication + RNA transcription => 45.354 H2O + 41.257 ADP + 41.2491 Phosphate + 0.184897 PPi + 0.00793966 Dimethylbenzimidazole + 0.00793966 Cobinamide + Biomass + 0.00793966 apo-ACP + 0.00722423 Peptidoglycan polymer (n-1 subunits) | cytosol | - | - | -
Teichoic acid (glucose substituted) export | Prenol-45n teichoic acid-glucose substituted + Peptidoglycan polymer (n-1 subunits) <=> H+ + Undecaprenylphosphate + glycerol teichoic acid (n=45), linked, glucose substituted | cytosol | 3.6.3.40 | BCR17_RS07850 and BCR17_RS07845 | -
Teichoic acid (unsubstituted) export | Prenol-45n teichoic acid + Peptidoglycan polymer (n-1 subunits) <=> H+ + Undecaprenylphosphate + glycerol teichoic acid (n=45), linked, unsubstituted | cytosol | 3.6.3.40 | BCR17_RS07845 and BCR17_RS07850 | -
Teichoic acid (D-alanine substituted) export | Prenol-45n teichoic acid-alanine substituted + Peptidoglycan polymer (n-1 subunits) <=> H+ + Undecaprenylphosphate + glycerol teichoic acid (n=45), linked, D-ala substituted | cytosol | 3.6.3.40 | BCR17_RS07850 and BCR17_RS07845 | -
Peptidoglycan subunit synthesis | Undecaprenyl-diphospho-N-acetylmuramoyl--N-acetylglucosamine-L-ala-D-glu-meso-2-6-diaminopimeloyl-D-ala-D-ala + Peptidoglycan polymer (n-1 subunits) <=> Bactoprenyl diphosphate + Peptidoglycan polymer (n subunits) | cytosol | - | BCR17_RS01175 and BCR17_RS07410 | -
anteisoheptadecanoyl-CDPdiacylglycerol-serine O-phosphatidyltransferase | L-Serine + CDP-1,2-dianteisoheptadecanoylglycerol => CMP + 2 H+ + Dianteisoheptadecanoylphosphatidylserine | cytosol | 2.7.8.8 | - | -
anteisoheptadecanoyl-phosphatidylserine decarboxylase | 2 H+ + Dianteisoheptadecanoylphosphatidylserine => CO2 + Dianteisoheptadecanoylphosphatidylethanolamine | cytosol | 4.1.1.65 | - | -
anteisoheptadecanoyl-glycerol-3-phosphate O-acyltransferase | Glycerol-3-phosphate + fa12coa => CoA + 1-anteisoheptadecanoyl-sn-glycerol 3-phosphate | cytosol | 2.3.1.15 | BCR17_RS01935 and BCR17_RS07035 | -
12-methyl-tetra-decanoyl-ACP:[acyl-carrier-protein] transferase | CoA + 2 H+ + 12-methyl-tetra-decanoyl-ACP <=> fa4coa + ACP | cytosol | 2.3.1.0 | BCR17_RS02610 | -
anteisopentadecanoyl-glycerol-3-phosphate O-acyltransferase | Glycerol-3-phosphate + fa4coa => CoA + 1-anteisopentadecanoyl-sn-glycerol 3-phosphate | cytosol | 2.3.1.15 | BCR17_RS01935 and BCR17_RS07035 | -
anteisopentadecanoyl-1-acylglycerol-3-phosphate O-acyltransferase | fa4coa + 1-anteisopentadecanoyl-sn-glycerol 3-phosphate => CoA + H+ + 1,2-dianteisopentadecanoyl-sn-glycerol 3-phosphate | cytosol | 2.3.1.51 | BCR17_RS07470 | -
anteisopentadecanoyl-phosphatidate cytidylyltransferase | CTP + 1,2-dianteisopentadecanoyl-sn-glycerol 3-phosphate <=> PPi + H+ + CDP-1,2-dianteisopentadecanoylglycerol | cytosol | 2.7.7.41 | BCR17_RS01010 | -
anteisopentadecanoyl-CDPdiacylglycerol:sn-glycerol-3-phosphate 3-phosphatidyltransferase | Glycerol-3-phosphate + CDP-1,2-dianteisopentadecanoylglycerol <=> CMP + Dianteisopentadecanoylphosphatidylglycerophosphate | cytosol | 2.7.8.5 | BCR17_RS06295 | -
anteisopentadecanoyl-Diacylglycerol kinase | ATP + 1,2-Dianteisopentadecanoyl-sn-glycerol <=> ADP + 1,2-dianteisopentadecanoyl-sn-glycerol 3-phosphate | cytosol | 2.7.1.107 | BCR17_RS00525 | -
12-methyl-tridecanoyl-ACP:[acyl-carrier-protein] transferase | CoA + 2 H+ + 12-methyl-tridecanoyl-ACP <=> fa1coa + ACP | cytosol | 2.3.1.0 | BCR17_RS02610 | -
isotetradecanoyl-1-acylglycerol-3-phosphate O-acyltransferase | fa1coa + 1-isotetradecanoyl-sn-glycerol 3-phosphate => CoA + H+ + 1,2-diisotetradecanoyl-sn-glycerol 3-phosphate | cytosol | 2.3.1.51 | BCR17_RS07470 | -
isotetradecanoyl-phosphatidate cytidylyltransferase | CTP + 1,2-diisotetradecanoyl-sn-glycerol 3-phosphate <=> PPi + H+ + CDP-1,2-diisotetradecanoylglycerol | cytosol | 2.7.7.41 | BCR17_RS01010 | -
isotetradecanoyl-CDPdiacylglycerol:sn-glycerol-3-phosphate 3-phosphatidyltransferase | Glycerol-3-phosphate + CDP-1,2-diisotetradecanoylglycerol <=> CMP + Diisotetradecanoylphosphatidylglycerophosphate | cytosol | 2.7.8.5 | BCR17_RS06295 | -
isotetradecanoyl-Diacylglycerol kinase | ATP + 1,2-Diisotetradecanoyl-sn-glycerol <=> ADP + 1,2-diisotetradecanoyl-sn-glycerol 3-phosphate | cytosol | 2.7.1.107 | BCR17_RS00525 | -
isotetradecanoyl-glycerol-3-phosphate O-acyltransferase | Glycerol-3-phosphate + fa1coa => CoA + 1-isotetradecanoyl-sn-glycerol 3-phosphate | cytosol | 2.3.1.15 | BCR17_RS01935 and BCR17_RS07035 | -
15-methyl-hexa-decanoyl-ACP:[acyl-carrier-protein] transferase | CoA + 2 H+ + 15-methyl-hexa-decanoyl-ACP <=> fa11coa + ACP | cytosol | 2.3.1.0 | BCR17_RS02610 | -
isoheptadecanoyl-glycerol-3-phosphate O-acyltransferase | Glycerol-3-phosphate + fa11coa => CoA + 1-isoheptadecanoyl-sn-glycerol 3-phosphate | cytosol | 2.3.1.15 | BCR17_RS01935 and BCR17_RS07035 | -
isoheptadecanoyl-1-acylglycerol-3-phosphate O-acyltransferase | fa11coa + 1-isoheptadecanoyl-sn-glycerol 3-phosphate => CoA + H+ + 1,2-diisoheptadecanoyl-sn-glycerol 3-phosphate | cytosol | 2.3.1.51 | BCR17_RS07470 | -
isoheptadecanoyl-Diacylglycerol kinase | ATP + 1,2-Diisoheptadecanoyl-sn-glycerol <=> ADP + 1,2-diisoheptadecanoyl-sn-glycerol 3-phosphate | cytosol | 2.7.1.107 | BCR17_RS00525 | -
isoheptadecanoyl-phosphatidate cytidylyltransferase | CTP + 1,2-diisoheptadecanoyl-sn-glycerol 3-phosphate <=> PPi + H+ + CDP-1,2-diisoheptadecanoylglycerol | cytosol | 2.7.7.41 | BCR17_RS01010 | -
isoheptadecanoyl-CDPdiacylglycerol:sn-glycerol-3-phosphate 3-phosphatidyltransferase | Glycerol-3-phosphate + CDP-1,2-diisoheptadecanoylglycerol <=> CMP + Diisoheptadecanoylphosphatidylglycerophosphate | cytosol | 2.7.8.5 | BCR17_RS06295 | -
isoheptadecanoyl-Phosphatidylglycerophosphate phosphohydrolase | H2O + Diisoheptadecanoylphosphatidylglycerophosphate => Phosphate + H+ + Diisoheptadecanoylphosphatidylglycerol | cytosol | 3.1.3.27 | - | -
isoheptadecanoyl-CDPdiacylglycerol-serine O-phosphatidyltransferase | L-Serine + CDP-1,2-diisoheptadecanoylglycerol => CMP + 2 H+ + Diisoheptadecanoylphosphatidylserine | cytosol | 2.7.8.8 | - | -
isoheptadecanoyl-phosphatidylserine decarboxylase | 2 H+ + Diisoheptadecanoylphosphatidylserine => CO2 + Diisoheptadecanoylphosphatidylethanolamine | cytosol | 4.1.1.65 | - | -
14-methyl-pentadecanoyl-ACP:[acyl-carrier-protein] transferase | CoA + 2 H+ + 14-methyl-pentadecanoyl-ACP <=> fa6coa + ACP | cytosol | 2.3.1.0 | BCR17_RS02610 | -
isohexadecanoyl-1-acylglycerol-3-phosphate O-acyltransferase | fa6coa + 1-isohexadecanoyl-sn-glycerol 3-phosphate => CoA + H+ + 1,2-diisohexadecanoyl-sn-glycerol 3-phosphate | cytosol | 2.3.1.51 | BCR17_RS07470 | -
isohexadecanoyl-phosphatidate cytidylyltransferase | CTP + 1,2-diisohexadecanoyl-sn-glycerol 3-phosphate <=> PPi + H+ + CDP-1,2-diisohexadecanoylglycerol | cytosol | 2.7.7.41 | BCR17_RS01010 | -
isohexadecanoyl-CDPdiacylglycerol:sn-glycerol-3-phosphate 3-phosphatidyltransferase | Glycerol-3-phosphate + CDP-1,2-diisohexadecanoylglycerol <=> CMP + Diisohexadecanoylphosphatidylglycerophosphate | cytosol | 2.7.8.5 | BCR17_RS06295 | -
isohexadecanoyl-Diacylglycerol kinase | ATP + 1,2-Diisohexadecanoyl-sn-glycerol <=> ADP + 1,2-diisohexadecanoyl-sn-glycerol 3-phosphate | cytosol | 2.7.1.107 | BCR17_RS00525 | -
isohexadecanoyl-glycerol-3-phosphate O-acyltransferase | Glycerol-3-phosphate + fa6coa => CoA + 1-isohexadecanoyl-sn-glycerol 3-phosphate | cytosol | 2.3.1.15 | BCR17_RS01935 and BCR17_RS07035 | -
3-methylbutanoyl-CoA:[acyl-carrier-protein] transferase | Isovaleryl-CoA + ACP <=> CoA + H+ + isovaleryl-ACP | cytosol | 2.3.1.0 | BCR17_RS02610 | -
3-methylbutanoyl-ACP:malonyl-[acyl-carrier-protein] C-acyltransferase (decarboxylating) | Malonyl-acyl-carrierprotein- + isovaleryl-ACP => CO2 + ACP + 5-methyl-3-oxo-hexanoyl-ACP | cytosol | 2.3.1.0 | BCR17_RS02600 and BCR17_RS02625 and BCR17_RS02965 | -
5-methyl-3-oxo-hexanoyl-ACP:NADP+ oxidoreductase | NADPH + H+ + 5-methyl-3-oxo-hexanoyl-ACP <=> NADP + 5-methyl-3-hydroxy-hexanoyl-ACP | cytosol | 1.1.1.0 | BCR17_RS02605 | -
5-methyl-3-hydroxy-hexanoyl-ACP hydro-lyase | 5-methyl-3-hydroxy-hexanoyl-ACP => H2O + 5-methyl-trans-hex-2-enoyl-ACP | cytosol | 4.2.1.0 | - | -
5-methyl-trans-hex-2-enoyl-ACP:NAD+ oxidoreductase (A-specific) | NADH + H+ + 5-methyl-trans-hex-2-enoyl-ACP => NAD + 5-methyl-hexanoyl-ACP | cytosol | 1.3.1.0 | - | -
5-methyl-hexanoyl-ACP:malonyl-[acyl-carrier-protein] C-acyltransferase (decarboxylating) | Malonyl-acyl-carrierprotein- + 5-methyl-hexanoyl-ACP => CO2 + ACP + 7-methyl-3-oxo-octanoyl-ACP | cytosol | 2.3.1.0 | BCR17_RS02600 and BCR17_RS02625 and BCR17_RS02965 | -
7-methyl-3-oxo-octanoyl-ACP:NADP+ oxidoreductase | NADPH + H+ + 7-methyl-3-oxo-octanoyl-ACP <=> NADP + 7-methyl-3-hydroxy-octanoyl-ACP | cytosol | 1.1.1.0 | BCR17_RS02605 | -
7-methyl-3-hydroxy-octanoyl-ACP hydro-lyase | 7-methyl-3-hydroxy-octanoyl-ACP => H2O + 7-methyl-trans-oct-2-enoyl-ACP | cytosol | 4.2.1.0 | - | -
7-methyl-trans-oct-2-enoyl-ACP:NAD+ oxidoreductase (A-specific) | NADH + H+ + 7-methyl-trans-oct-2-enoyl-ACP => NAD + 7-methyl-octanoyl-ACP | cytosol | 1.3.1.0 | - | -
7-methyl-octanoyl-ACP:malonyl-[acyl-carrier-protein] C-acyltransferase (decarboxylating) | Malonyl-acyl-carrierprotein- + 7-methyl-octanoyl-ACP => CO2 + ACP + 9-methyl-3-oxo-decanoyl-ACP | cytosol | 2.3.1.0 | BCR17_RS02600 and BCR17_RS02625 and BCR17_RS02965 | -
9-methyl-3-oxo-decanoyl-ACP:NADP+ oxidoreductase | NADPH + H+ + 9-methyl-3-oxo-decanoyl-ACP <=> NADP + 9-methyl-3-hydroxy-decanoyl-ACP | cytosol | 1.1.1.0 | BCR17_RS02605 | -
9-methyl-3-hydroxy-decanoyl-ACP hydro-lyase | 9-methyl-3-hydroxy-decanoyl-ACP => H2O + 9-methyl-trans-dec-2-enoyl-ACP | cytosol | 4.2.1.0 | - | -
9-methyl-trans-dec-2-enoyl-ACP:NADP+ oxidoreductase (A-specific) | NADPH + H+ + 9-methyl-trans-dec-2-enoyl-ACP => NADP + 9-methyl-decanoyl-ACP | cytosol | 1.3.1.0 | - | -
9-methyl-decanoyl-ACP:malonyl-[acyl-carrier-protein] C-acyltransferase (decarboxylating) | Malonyl-acyl-carrierprotein- + 9-methyl-decanoyl-ACP => CO2 + ACP + 11-methyl-3-oxo-dodecanoyl-ACP | cytosol | 2.3.1.0 | BCR17_RS02600 and BCR17_RS02625 and BCR17_RS02965 | -
11-methyl-3-oxo-dodecanoyl-ACP:NADP+ oxidoreductase | NADPH + H+ + 11-methyl-3-oxo-dodecanoyl-ACP <=> NADP + 11-methyl-3-hydroxy-dodecanoyl-ACP | cytosol | 1.1.1.0 | BCR17_RS02605 | -
11-methyl-3-hydroxy-dodecanoyl-ACP hydro-lyase | 11-methyl-3-hydroxy-dodecanoyl-ACP => H2O + 11-methyl-trans-dodec-2-enoyl-ACP | cytosol | 4.2.1.0 | - | -
11-methyl-trans-dodec-2-enoyl-ACP:NAD+ oxidoreductase (A-specific) | NADH + H+ + 11-methyl-trans-dodec-2-enoyl-ACP => NAD + 11-methyl-dodecanoyl-ACP | cytosol | 1.3.1.0 | - | -
11-methyl-dodecanoyl-ACP:malonyl-[acyl-carrier-protein] C-acyltransferase (decarboxylating) | Malonyl-acyl-carrierprotein- + 11-methyl-dodecanoyl-ACP => CO2 + ACP + 13-methyl-3-oxo-tetra-decanoyl-ACP | cytosol | 2.3.1.0 | BCR17_RS02600 and BCR17_RS02625 and BCR17_RS02965 | -
13-methyl-3-oxo-tetra-decanoyl-ACP:NADP+ oxidoreductase | NADPH + H+ + 13-methyl-3-oxo-tetra-decanoyl-ACP <=> NADP + 13-methyl-3-hydroxy-tetra-decanoyl-ACP | cytosol | 1.1.1.0 | BCR17_RS02605 | -
13-methyl-3-hydroxy-tetra-decanoyl-ACP hydro-lyase | 13-methyl-3-hydroxy-tetra-decanoyl-ACP => H2O + 13-methyl-trans-tetra-dec-2-enoyl-ACP | cytosol | 4.2.1.0 | - | -
13-methyl-trans-tetra-dec-2-enoyl-ACP:NAD+ oxidoreductase (A-specific) | NADH + H+ + 13-methyl-trans-tetra-dec-2-enoyl-ACP => NAD + 13-methyl-tetra-decanoyl-ACP | cytosol | 1.3.1.0 | - | -
13-methyl-tetra-decanoyl-ACP:malonyl-[acyl-carrier-protein] C-acyltransferase (decarboxylating) | Malonyl-acyl-carrierprotein- + 13-methyl-tetra-decanoyl-ACP => CO2 + ACP + 15-methyl-3-oxo-hexa-decanoyl-ACP | cytosol | 2.3.1.0 | BCR17_RS02600 and BCR17_RS02625 and BCR17_RS02965 | -
15-methyl-3-oxo-hexa-decanoyl-ACP:NADP+ oxidoreductase | NADPH + H+ + 15-methyl-3-oxo-hexa-decanoyl-ACP <=> NADP + 15-methyl-3-hydroxy-hexa-decanoyl-ACP | cytosol | 1.1.1.0 | BCR17_RS02605 | -
15-methyl-3-hydroxy-hexa-decanoyl-ACP hydro-lyase | 15-methyl-3-hydroxy-hexa-decanoyl-ACP => H2O + 15-methyl-trans-hexa-dec-2-enoyl-ACP | cytosol | 4.2.1.0 | - | -
15-methyl-trans-hexa-dec-2-enoyl-ACP:NAD+ oxidoreductase (A-specific) | NADH + H+ + 15-methyl-trans-hexa-dec-2-enoyl-ACP => NAD + 15-methyl-hexa-decanoyl-ACP | cytosol | 1.3.1.0 | - | -
4-methyl-3-oxo-pentanoyl-ACP:NADP+ oxidoreductase | NADPH + H+ + 4-methyl-3-oxo-pentanoyl-ACP <=> NADP + 4-methyl-3-hydroxy-pentanoyl-ACP | cytosol | 1.1.1.0 | BCR17_RS02605 | -
4-methyl-3-oxo-hexanoyl-ACP:NADP+ oxidoreductase | NADPH + H+ + 4-methyl-3-oxo-hexanoyl-ACP <=> NADP + 4-methyl-3-hydroxy-hexanoyl-ACP | cytosol | 1.1.1.0 | BCR17_RS02605 | -
4-methyl-3-hydroxy-hexanoyl-ACP hydro-lyase | 4-methyl-3-hydroxy-hexanoyl-ACP => H2O + 4-methyl-trans-hex-2-enoyl-ACP | cytosol | 4.2.1.0 | - | -
4-methyl-trans-hex-2-enoyl-ACP:NAD+ oxidoreductase (A-specific) | NADH + H+ + 4-methyl-trans-hex-2-enoyl-ACP => NAD + 4-methyl-hexanoyl-ACP | cytosol | 1.3.1.0 | - | -
4-methyl-hexanoyl-ACP:malonyl-[acyl-carrier-protein] C-acyltransferase (decarboxylating) | Malonyl-acyl-carrierprotein- + 4-methyl-hexanoyl-ACP => CO2 + ACP + 6-methyl-3-oxo-octanoyl-ACP | cytosol | 2.3.1.0 | BCR17_RS02600 and BCR17_RS02625 and BCR17_RS02965 | -
6-methyl-3-oxo-octanoyl-ACP:NADP+ oxidoreductase | NADPH + H+ + 6-methyl-3-oxo-octanoyl-ACP <=> NADP + 6-methyl-3-hydroxy-octanoyl-ACP | cytosol | 1.1.1.0 | BCR17_RS02605 | -
6-methyl-3-hydroxy-octanoyl-ACP hydro-lyase | 6-methyl-3-hydroxy-octanoyl-ACP => H2O + 6-methyl-trans-oct-2-enoyl-ACP | cytosol | 4.2.1.0 | - | -
6-methyl-trans-oct-2-enoyl-ACP:NAD+ oxidoreductase (A-specific) | NADH + H+ + 6-methyl-trans-oct-2-enoyl-ACP => NAD + 6-methyl-octanoyl-ACP | cytosol | 1.3.1.0 | - | -
6-methyl-octanoyl-ACP:malonyl-[acyl-carrier-protein] C-acyltransferase (decarboxylating) | Malonyl-acyl-carrierprotein- + 6-methyl-octanoyl-ACP => CO2 + ACP + 8-methyl-3-oxo-decanoyl-ACP | cytosol | 2.3.1.0 | BCR17_RS02600 and BCR17_RS02625 and BCR17_RS02965 | -
8-methyl-3-oxo-decanoyl-ACP:NADP+ oxidoreductase | NADPH + H+ + 8-methyl-3-oxo-decanoyl-ACP <=> NADP + 8-methyl-3-hydroxy-decanoyl-ACP | cytosol | 1.1.1.0 | BCR17_RS02605 | -
8-methyl-3-hydroxy-decanoyl-ACP hydro-lyase | 8-methyl-3-hydroxy-decanoyl-ACP => H2O + 8-methyl-trans-dec-2-enoyl-ACP | cytosol | 4.2.1.0 | - | -